Vitamin B6 metabolism in an organism or community that the file does not name
Subsystem of panAcinetobacter (opencobra/cobratoolbox), a genome-scale metabolic model of an organism or community that the file does not name. It holds 14 reactions and 12 genes.

- D-Erythrose 4-phosphate + H2O + NAD+ ⇌ 4-Phospho-D-erythronate + 2 H+ + NADH in the cytosol. Erythrose 4-phosphate dehydrogenase (EC 1.2.1.72), encoded by 480119.5.peg.1279.
- 4-Phospho-D-erythronate + NAD+ ⇌ H+ + NADH + 2-Oxo-3-hydroxy-4-phosphobutanoate in the cytosol. Erythronate 4-phosphate (4per) dehydrogenase (EC 1.1.1.290), encoded by 480119.5.peg.2942 or 480119.5.peg.3466.
- L-glutamate + 2-Oxo-3-hydroxy-4-phosphobutanoate ⇌ 2-Oxoglutarate + O-Phospho-4-hydroxy-L-threonine in the cytosol. O-Phospho-4-hydroxy-L-threonine:2-oxoglutarate aminotransferase (EC 2.6.1.52), encoded by 480119.5.peg.3315.
- H2O + O-Phospho-4-hydroxy-L-threonine → 4-Hydroxy-L-threonine + phosphate in the cytosol. 4-Hydroxy-L-threonine synthase (EC 4.2.3, 4.2.3.1), encoded by g.1744.peg.2829.
- 1-deoxy-D-xylulose 5-phosphate + NAD+ + O-Phospho-4-hydroxy-L-threonine → CO2 + 2 H2O + H+ + NADH + Pyridoxine 5-phosphate + phosphate in the cytosol. Pyridoxine 5-phosphate synthase, encoded by 480119.5.peg.2853.
- O2 + Pyridoxine 5-phosphate → Hydrogen peroxide + Pyridoxal 5-phosphate in the cytosol. Pyridoxine 5-Phosphate Oxidase, encoded by g.1744.peg.2097.
- NAD+ + Pyridoxine 5-phosphate → H+ + NADH + Pyridoxal 5-phosphate in the cytosol. pyridoxine 5-phosphate oxidase (anaerboic, encoded by 480119.5.peg.3622.
- NAD+ + O-Phospho-4-hydroxy-L-threonine ⇌ 2-Amino-3-oxo-4-phosphonooxybutyrate + H+ + NADH in the cytosol. NAD-dependent threonine 4-phosphate dehydrogenase, encoded by g.1744.peg.2296 or g.1744.peg.2296.
- 2-Amino-3-oxo-4-phosphonooxybutyrate + H+ → 3-Amino-2-oxopropyl phosphate + CO2 in the cytosol. 4-hydroxythreonine-4-phosphate dehydrogenase, encoded by g.1744.peg.2296.
- 3-Amino-2-oxopropyl phosphate + 1-deoxy-D-xylulose 5-phosphate → 2 H2O + H+ + Pyridoxine 5-phosphate + phosphate in the cytosol. pyridoxine 5-phosphate synthase, encoded by g.1744.peg.2382.
- ATP + Pyridoxamine → ADP + H+ + Pyridoxamine 5-phosphate in the cytosol. Pyridoxamine Kinase (EC 2.7.1.35), encoded by g.1744.peg.2433 or g.1744.peg.2269.
- H2O + O2 + Pyridoxamine 5-phosphate → Hydrogen peroxide + Ammonium + Pyridoxal 5-phosphate in the cytosol. Pyridoxamine 5-Phosphate Oxidase, encoded by 480119.5.peg.3622.
- ATP + Pyridoxal → ADP + H+ + Pyridoxal 5-phosphate in the cytosol. Pyridoxal Kinase (EC 2.7.1.35), encoded by g.1744.peg.2433 or g.1744.peg.2269.
- ATP + Pyridoxine → ADP + H+ + Pyridoxine 5-phosphate in the cytosol. Pyridoxine Kinase (EC 2.7.1.35), encoded by g.1744.peg.2269 or g.1744.peg.2433.

Genes: g.1744.peg.2829, g.1744.peg.2296, 480119.5.peg.1279, 480119.5.peg.3315, g.1744.peg.2097, 480119.5.peg.3622, 480119.5.peg.2853, g.1744.peg.2382, 480119.5.peg.2942, 480119.5.peg.3466, g.1744.peg.2433, g.1744.peg.2269